KBase model GCF_000215745.1: Reactions with no subsystem (part 1 of 2)
Organism: Klebsiella aerogenes KCTC 2190
236 reactions and 223 genes.

1. palmitoyl-lipoteichoic acid synthesis (n=24), linked, glucose substituted, EC 2.4.1.52
   24 UDP-glucose + Palmitoyllipoteichoic acid (n=24), linked, unsubstituted <=> 24 UDP + Palmitoyllipoteichoic acid (n=24), linked, glucose substituted  (cytosol)
   Genes: EAE_15415

2. FACOAL160(ISO), EC 6.2.1.3
   ATP + CoA + fa6 => PPi + AMP + fa6coa  (cytosol)
   Genes: EAE_22550

3. isohexadecanoyl-1-acylglycerol-3-phosphate O-acyltransferase, EC 2.3.1.51
   fa6coa + 1-isohexadecanoyl-sn-glycerol 3-phosphate => CoA + H+ + 1,2-diisohexadecanoyl-sn-glycerol 3-phosphate  (cytosol)
   Genes: EAE_03525

4. isohexadecanoyl-phosphatidate cytidylyltransferase, EC 2.7.7.41
   CTP + 1,2-diisohexadecanoyl-sn-glycerol 3-phosphate <=> PPi + H+ + CDP-1,2-diisohexadecanoylglycerol  (cytosol)
   Genes: EAE_11670

5. isohexadecanoyl-CDPdiacylglycerol-serine O-phosphatidyltransferase, EC 2.7.8.8
   L-Serine + CDP-1,2-diisohexadecanoylglycerol => CMP + 2 H+ + Diisohexadecanoylphosphatidylserine  (cytosol)
   Genes: EAE_01010

6. isohexadecanoyl-phosphatidylserine decarboxylase, EC 4.1.1.65
   2 H+ + Diisohexadecanoylphosphatidylserine <=> CO2 + Diisohexadecanoylphosphatidylethanolamine  (cytosol)
   Genes: EAE_09260

7. isohexadecanoyl-CDPdiacylglycerol:sn-glycerol-3-phosphate 3-phosphatidyltransferase, EC 2.7.8.5
   Glycerol-3-phosphate + CDP-1,2-diisohexadecanoylglycerol <=> CMP + Diisohexadecanoylphosphatidylglycerophosphate  (cytosol)
   Genes: EAE_23015

8. isohexadecanoyl-Phosphatidylglycerophosphate phosphohydrolase, EC 3.1.3.27
   H2O + Diisohexadecanoylphosphatidylglycerophosphate => Phosphate + H+ + Diisohexadecanoylphosphatidylglycerol  (cytosol)
   Genes: EAE_12560 or EAE_21320

9. isohexadecanoyl-cardiolipin synthase
   2 Diisohexadecanoylphosphatidylglycerol <=> Glycerol + Isohexadecanoylcardiolipin (B. subtilis)  (cytosol)
   Genes: EAE_14530 and EAE_16940

10. stearoyl-cardiolipin synthase
   2 Phosphatidylglycerol dioctadecanoyl <=> Glycerol + Stearoylcardiolipin (B. subtilis)  (cytosol)
   Genes: EAE_14530 and EAE_16940

11. isoheptadecanoyl-cardiolipin synthase
   2 Diisoheptadecanoylphosphatidylglycerol <=> Glycerol + Isoheptadecanoylcardiolipin (B. subtilis)  (cytosol)
   Genes: EAE_14530 and EAE_16940

12. anteisoheptadecanoyl-cardiolipin synthase
   2 Dianteisoheptadecanoylphosphatidylglycerol <=> Glycerol + Anteisoheptadecanoylcardiolipin (B. subtilis)  (cytosol)
   Genes: EAE_14530 and EAE_16940

13. myristoyl-cardiolipin synthase
   2 Phosphatidylglycerol ditetradecanoyl <=> Glycerol + Myristoylcardiolipin (B. subtilis)  (cytosol)
   Genes: EAE_14530 and EAE_16940

14. isopentadecanoyl-cardiolipin synthase
   2 Diisopentadecanoylphosphatidylglycerol <=> Glycerol + Isopentadecanoylcardiolipin (B. subtilis)  (cytosol)
   Genes: EAE_14530 and EAE_16940

15. palmitoyl-cardiolipin synthase
   2 Phosphatidylglycerol dihexadecanoyl <=> Glycerol + Palmitoylcardiolipin (B. subtilis)  (cytosol)
   Genes: EAE_14530 and EAE_16940

16. isotetradecanoyl-cardiolipin synthase
   2 Diisotetradecanoylphosphatidylglycerol <=> Glycerol + Isotetradecanoylcardiolipin (B. subtilis)  (cytosol)
   Genes: EAE_14530 and EAE_16940

17. anteisopentadecanoyl-cardiolipin synthase
   2 Dianteisopentadecanoylphosphatidylglycerol <=> Glycerol + Anteisopentadecanoylcardiolipin (B. subtilis)  (cytosol)
   Genes: EAE_14530 and EAE_16940

18. GramNegativeBiomass auto biomass
   35.5403 H2O + 40.1102 ATP + 0.00309647 NAD + 0.00309647 NADP + 0.00309647 CoA + 0.00309647 FAD + 0.00309647 Pyridoxal phosphate + 0.00309647 S-Adenosyl-L-methionine + 0.219088 L-Glutamate + 0.00309647 Heme + 0.00309647 Mn2+ + 0.50987 Glycine + 0.00309647 Zn2+ + 0.427934 L-Alanine + 0.135407 GTP + 0.285438 L-Lysine + 0.200831 L-Aspartate + 0.00309647 GSH + 0.00309647 Sulfate + 0.246697 L-Arginine + 0.0841036 CTP + 0.219088 L-Glutamine + 0.179456 L-Serine + 0.00309647 TPP + 0.00309647 Cu2+ + 0.127801 L-Methionine + 0.0908319 UTP + 0.00309647 Ca2+ + 0.0472019 L-Tryptophan + 0.154519 L-Phenylalanine + 0.120677 L-Tyrosine + 0.0761465 L-Cysteine + 0.00309647 Tetrahydrofolate + 0.00309647 Cl- + 0.375389 L-Leucine + 0.014482 dATP + 0.00309647 Putrescine + 0.0792636 L-Histidine + 0.184355 L-Proline + 0.200831 L-Asparagine + 0.00309647 Co2+ + 0.352233 L-Valine + 0.211073 L-Threonine + 0.00309647 Calomide + 0.00309647 10-Formyltetrahydrofolate + 0.00309647 K+ + 0.00309647 Riboflavin + 0.0175578 dGTP + 0.00309647 Mg + 0.00309647 Spermidine + 0.241799 L-Isoleucine + 0.00309647 5-Methyltetrahydrofolate + 0.0175578 dCTP + 0.014482 TTP + 0.00309647 Siroheme + 0.0250106 Bactoprenyl diphosphate + 0.00309647 Fe2+ + 0.00309647 fe3 + 0.00309647 ACP + 0.00309647 2-Demethylmenaquinone 8 + 0.0250106 core oligosaccharide lipid A + 0.00309647 Menaquinone 8 + 0.010648 phosphatidylethanolamine dioctadecanoyl + 0.010648 Phosphatidylglycerol dioctadecanoyl + 0.00309647 Ubiquinone-8 + 0.0250106 Peptidoglycan polymer (n subunits) + 0.010648 Diisoheptadecanoylphosphatidylethanolamine + 0.010648 Dianteisoheptadecanoylphosphatidylethanolamine + 0.010648 Diisoheptadecanoylphosphatidylglycerol + 0.010648 Dianteisoheptadecanoylphosphatidylglycerol + 0.010648 Stearoylcardiolipin (B. subtilis) + 0.010648 Isoheptadecanoylcardiolipin (B. subtilis) + 0.010648 Anteisoheptadecanoylcardiolipin (B. subtilis) + Protein biosynthesis + DNA replication + RNA transcription => 40 ADP + 39.9969 Phosphate + 0.484598 PPi + 40 H+ + 0.00309647 Dimethylbenzimidazole + 0.00309647 Cobinamide + Biomass + 0.00309647 apo-ACP + 0.0250106 Peptidoglycan polymer (n-1 subunits)  (cytosol)

19. Teichoic acid (glucose substituted) export, EC 3.6.3.40
   Prenol-45n teichoic acid-glucose substituted + Peptidoglycan polymer (n-1 subunits) <=> H+ + Undecaprenylphosphate + glycerol teichoic acid (n=45), linked, glucose substituted  (cytosol)
   Genes: EAE_23140

20. Teichoic acid (unsubstituted) export, EC 3.6.3.40
   Prenol-45n teichoic acid + Peptidoglycan polymer (n-1 subunits) <=> H+ + Undecaprenylphosphate + glycerol teichoic acid (n=45), linked, unsubstituted  (cytosol)
   Genes: EAE_23140

21. Teichoic acid (D-alanine substituted) export, EC 3.6.3.40
   Prenol-45n teichoic acid-alanine substituted + Peptidoglycan polymer (n-1 subunits) <=> H+ + Undecaprenylphosphate + glycerol teichoic acid (n=45), linked, D-ala substituted  (cytosol)
   Genes: EAE_23140

22. Peptidoglycan subunit synthesis
   Undecaprenyl-diphospho-N-acetylmuramoyl--N-acetylglucosamine-L-ala-D-glu-meso-2-6-diaminopimeloyl-D-ala-D-ala + Peptidoglycan polymer (n-1 subunits) <=> Bactoprenyl diphosphate + Peptidoglycan polymer (n subunits)  (cytosol)
   Genes: EAE_05195 and EAE_11545

23. isohexadecanoyl-Diacylglycerol kinase, EC 2.7.1.107
   ATP + 1,2-Diisohexadecanoyl-sn-glycerol <=> ADP + 1,2-diisohexadecanoyl-sn-glycerol 3-phosphate  (cytosol)
   Genes: EAE_08425

24. isohexadecanoyl-glycerol-3-phosphate O-acyltransferase, EC 2.3.1.15
   Glycerol-3-phosphate + fa6coa => CoA + 1-isohexadecanoyl-sn-glycerol 3-phosphate  (cytosol)
   Genes: EAE_08420 or (EAE_16360 and EAE_03665)

25. 14-methyl-pentadecanoyl-ACP:[acyl-carrier-protein] transferase, EC 2.3.1.0
   CoA + 2 H+ + 14-methyl-pentadecanoyl-ACP <=> fa6coa + ACP  (cytosol)
   Genes: EAE_12685 and EAE_12650 and EAE_16370 and EAE_18255

26. [Acyl-carrier-protein] acetyltransferase
   CoA + Myristoyl-ACP <=> Myristoyl-CoA + ACP  (cytosol)
   Genes: EAE_12685 and EAE_12650 and EAE_16370 and EAE_18255

27. myristoyl-glycerol-3-phosphate O-acyltransferase, EC 2.3.1.15
   Glycerol-3-phosphate + Myristoyl-CoA => CoA + 1-tetradecanoyl-sn-glycerol 3-phosphate  (cytosol)
   Genes: EAE_08420 or (EAE_16360 and EAE_03665)

28. myristoyl-1-acylglycerol-3-phosphate O-acyltransferase, EC 2.3.1.51
   H+ + Myristoyl-CoA + 1-tetradecanoyl-sn-glycerol 3-phosphate => CoA + 1,2-ditetradecanoyl-sn-glycerol 3-phosphate  (cytosol)
   Genes: EAE_03525

29. stearyl-ACP:[acyl-carrier-protein] transferase, EC 2.3.1.3
   CoA + H+ + Octodecanoyl-ACP <=> strcoa + ACP  (cytosol)
   Genes: EAE_12685 and EAE_12650 and EAE_16370 and EAE_18255

30. stearoyl-1-acylglycerol-3-phosphate O-acyltransferase, EC 2.3.1.51
   H+ + strcoa + 1-octadecanoyl-sn-glycerol 3-phosphate => CoA + 1,2-dioctadecanoyl-sn-glycerol 3-phosphate  (cytosol)
   Genes: EAE_03525

31. 13-methyl-tetra-decanoyl-ACP:[acyl-carrier-protein] transferase, EC 2.3.1.0
   CoA + 2 H+ + 13-methyl-tetra-decanoyl-ACP <=> fa3coa + ACP  (cytosol)
   Genes: EAE_12685 and EAE_12650 and EAE_16370 and EAE_18255

32. isopentadecanoyl-glycerol-3-phosphate O-acyltransferase, EC 2.3.1.15
   Glycerol-3-phosphate + fa3coa => CoA + 1-isopentadecanoyl-sn-glycerol 3-phosphate  (cytosol)
   Genes: EAE_08420 or (EAE_16360 and EAE_03665)

33. isopentadecanoyl-1-acylglycerol-3-phosphate O-acyltransferase, EC 2.3.1.51
   fa3coa + 1-isopentadecanoyl-sn-glycerol 3-phosphate => CoA + H+ + 1,2-diisopentadecanoyl-sn-glycerol 3-phosphate  (cytosol)
   Genes: EAE_03525

34. isopentadecanoyl-Diacylglycerol kinase, EC 2.7.1.107
   ATP + 1,2-Diisopentadecanoyl-sn-glycerol <=> ADP + 1,2-diisopentadecanoyl-sn-glycerol 3-phosphate  (cytosol)
   Genes: EAE_08425

35. isopentadecanoyl-phosphatidate cytidylyltransferase, EC 2.7.7.41
   CTP + 1,2-diisopentadecanoyl-sn-glycerol 3-phosphate <=> PPi + H+ + CDP-1,2-diisopentadecanoylglycerol  (cytosol)
   Genes: EAE_11670

36. isopentadecanoyl-CDPdiacylglycerol:sn-glycerol-3-phosphate 3-phosphatidyltransferase, EC 2.7.8.5
   Glycerol-3-phosphate + CDP-1,2-diisopentadecanoylglycerol <=> CMP + Diisopentadecanoylphosphatidylglycerophosphate  (cytosol)
   Genes: EAE_23015

37. isopentadecanoyl-Phosphatidylglycerophosphate phosphohydrolase, EC 3.1.3.27
   H2O + Diisopentadecanoylphosphatidylglycerophosphate => Phosphate + H+ + Diisopentadecanoylphosphatidylglycerol  (cytosol)
   Genes: EAE_12560 or EAE_21320

38. isopentadecanoyl-CDPdiacylglycerol-serine O-phosphatidyltransferase, EC 2.7.8.8
   L-Serine + CDP-1,2-diisopentadecanoylglycerol => CMP + 2 H+ + Diisopentadecanoylphosphatidylserine  (cytosol)
   Genes: EAE_01010

39. isopentadecanoyl-phosphatidylserine decarboxylase, EC 4.1.1.65
   2 H+ + Diisopentadecanoylphosphatidylserine <=> CO2 + Diisopentadecanoylphosphatidylethanolamine  (cytosol)
   Genes: EAE_09260

40. 2-methylbutanoyl-CoA:[acyl-carrier-protein] transferase, EC 2.3.1.0
   2-Methylbutyryl-CoA + ACP <=> CoA + H+ + 2-methylbutyryl-ACP  (cytosol)
   Genes: EAE_12685 and EAE_12650 and EAE_16370 and EAE_18255

41. 4-methyl-3-oxo-hexanoyl-ACP:malonyl-[acyl-carrier-protein] C-acyltransferase (decarboxylating), EC 2.3.1.0
   Malonyl-acyl-carrierprotein- + 2-methylbutyryl-ACP => CO2 + ACP + 4-methyl-3-oxo-hexanoyl-ACP  (cytosol)
   Genes: EAE_16365 and EAE_12645 and EAE_16385

42. 2-methylpropionyl-CoA:[acyl-carrier-protein] transferase, EC 2.3.1.0
   Isobutyryl-CoA + ACP <=> CoA + H+ + isobutyryl-ACP  (cytosol)
   Genes: EAE_12685 and EAE_12650 and EAE_16370 and EAE_18255

43. 2-methylpropionyl-ACP:malonyl-[acyl-carrier-protein] C-acyltransferase (decarboxylating), EC 2.3.1.0
   Malonyl-acyl-carrierprotein- + isobutyryl-ACP => CO2 + ACP + 4-methyl-3-oxo-pentanoyl-ACP  (cytosol)
   Genes: EAE_16365 and EAE_12645 and EAE_16385

44. 14-methyl-hexa-decanoyl-ACP:[acyl-carrier-protein] transferase, EC 2.3.1.0
   CoA + 2 H+ + 14-methyl-hexa-decanoyl-ACP <=> fa12coa + ACP  (cytosol)
   Genes: EAE_12685 and EAE_12650 and EAE_16370 and EAE_18255

45. anteisoheptadecanoyl-1-acylglycerol-3-phosphate O-acyltransferase, EC 2.3.1.51
   fa12coa + 1-anteisoheptadecanoyl-sn-glycerol 3-phosphate => CoA + H+ + 1,2-dianteisoheptadecanoyl-sn-glycerol 3-phosphate  (cytosol)
   Genes: EAE_03525

46. anteisoheptadecanoyl-Diacylglycerol kinase, EC 2.7.1.107
   ATP + 1,2-Dianteisoheptadecanoyl-sn-glycerol <=> ADP + 1,2-dianteisoheptadecanoyl-sn-glycerol 3-phosphate  (cytosol)
   Genes: EAE_08425

47. anteisoheptadecanoyl-phosphatidate cytidylyltransferase, EC 2.7.7.41
   CTP + 1,2-dianteisoheptadecanoyl-sn-glycerol 3-phosphate <=> PPi + H+ + CDP-1,2-dianteisoheptadecanoylglycerol  (cytosol)
   Genes: EAE_11670

48. anteisoheptadecanoyl-CDPdiacylglycerol-serine O-phosphatidyltransferase, EC 2.7.8.8
   L-Serine + CDP-1,2-dianteisoheptadecanoylglycerol => CMP + 2 H+ + Dianteisoheptadecanoylphosphatidylserine  (cytosol)
   Genes: EAE_01010

49. anteisoheptadecanoyl-phosphatidylserine decarboxylase, EC 4.1.1.65
   2 H+ + Dianteisoheptadecanoylphosphatidylserine <=> CO2 + Dianteisoheptadecanoylphosphatidylethanolamine  (cytosol)
   Genes: EAE_09260

50. anteisoheptadecanoyl-CDPdiacylglycerol:sn-glycerol-3-phosphate 3-phosphatidyltransferase, EC 2.7.8.5
   Glycerol-3-phosphate + CDP-1,2-dianteisoheptadecanoylglycerol <=> CMP + Dianteisoheptadecanoylphosphatidylglycerophosphate  (cytosol)
   Genes: EAE_23015

51. anteisoheptadecanoyl-Phosphatidylglycerophosphate phosphohydrolase, EC 3.1.3.27
   H2O + Dianteisoheptadecanoylphosphatidylglycerophosphate => Phosphate + H+ + Dianteisoheptadecanoylphosphatidylglycerol  (cytosol)
   Genes: EAE_12560 or EAE_21320

52. anteisoheptadecanoyl-glycerol-3-phosphate O-acyltransferase, EC 2.3.1.15
   Glycerol-3-phosphate + fa12coa => CoA + 1-anteisoheptadecanoyl-sn-glycerol 3-phosphate  (cytosol)
   Genes: EAE_08420 or (EAE_16360 and EAE_03665)

53. 12-methyl-tetra-decanoyl-ACP:[acyl-carrier-protein] transferase, EC 2.3.1.0
   CoA + 2 H+ + 12-methyl-tetra-decanoyl-ACP <=> fa4coa + ACP  (cytosol)
   Genes: EAE_12685 and EAE_12650 and EAE_16370 and EAE_18255

54. anteisopentadecanoyl-glycerol-3-phosphate O-acyltransferase, EC 2.3.1.15
   Glycerol-3-phosphate + fa4coa => CoA + 1-anteisopentadecanoyl-sn-glycerol 3-phosphate  (cytosol)
   Genes: EAE_08420 or (EAE_16360 and EAE_03665)

55. anteisopentadecanoyl-1-acylglycerol-3-phosphate O-acyltransferase, EC 2.3.1.51
   fa4coa + 1-anteisopentadecanoyl-sn-glycerol 3-phosphate => CoA + H+ + 1,2-dianteisopentadecanoyl-sn-glycerol 3-phosphate  (cytosol)
   Genes: EAE_03525

56. anteisopentadecanoyl-phosphatidate cytidylyltransferase, EC 2.7.7.41
   CTP + 1,2-dianteisopentadecanoyl-sn-glycerol 3-phosphate <=> PPi + H+ + CDP-1,2-dianteisopentadecanoylglycerol  (cytosol)
   Genes: EAE_11670

57. anteisopentadecanoyl-CDPdiacylglycerol-serine O-phosphatidyltransferase, EC 2.7.8.8
   L-Serine + CDP-1,2-dianteisopentadecanoylglycerol => CMP + 2 H+ + Dianteisopentadecanoylphosphatidylserine  (cytosol)
   Genes: EAE_01010

58. anteisopentadecanoyl-phosphatidylserine decarboxylase, EC 4.1.1.65
   2 H+ + Dianteisopentadecanoylphosphatidylserine <=> CO2 + Dianteisopentadecanoylphosphatidylethanolamine  (cytosol)
   Genes: EAE_09260

59. anteisopentadecanoyl-CDPdiacylglycerol:sn-glycerol-3-phosphate 3-phosphatidyltransferase, EC 2.7.8.5
   Glycerol-3-phosphate + CDP-1,2-dianteisopentadecanoylglycerol <=> CMP + Dianteisopentadecanoylphosphatidylglycerophosphate  (cytosol)
   Genes: EAE_23015

60. anteisopentadecanoyl-Phosphatidylglycerophosphate phosphohydrolase, EC 3.1.3.27
   H2O + Dianteisopentadecanoylphosphatidylglycerophosphate => Phosphate + H+ + Dianteisopentadecanoylphosphatidylglycerol  (cytosol)
   Genes: EAE_12560 or EAE_21320

61. anteisopentadecanoyl-Diacylglycerol kinase, EC 2.7.1.107
   ATP + 1,2-Dianteisopentadecanoyl-sn-glycerol <=> ADP + 1,2-dianteisopentadecanoyl-sn-glycerol 3-phosphate  (cytosol)
   Genes: EAE_08425

62. 12-methyl-tridecanoyl-ACP:[acyl-carrier-protein] transferase, EC 2.3.1.0
   CoA + 2 H+ + 12-methyl-tridecanoyl-ACP <=> fa1coa + ACP  (cytosol)
   Genes: EAE_12685 and EAE_12650 and EAE_16370 and EAE_18255

63. isotetradecanoyl-1-acylglycerol-3-phosphate O-acyltransferase, EC 2.3.1.51
   fa1coa + 1-isotetradecanoyl-sn-glycerol 3-phosphate => CoA + H+ + 1,2-diisotetradecanoyl-sn-glycerol 3-phosphate  (cytosol)
   Genes: EAE_03525

64. isotetradecanoyl-phosphatidate cytidylyltransferase, EC 2.7.7.41
   CTP + 1,2-diisotetradecanoyl-sn-glycerol 3-phosphate <=> PPi + H+ + CDP-1,2-diisotetradecanoylglycerol  (cytosol)
   Genes: EAE_11670

65. isotetradecanoyl-CDPdiacylglycerol-serine O-phosphatidyltransferase, EC 2.7.8.8
   L-Serine + CDP-1,2-diisotetradecanoylglycerol => CMP + 2 H+ + Diisotetradecanoylphosphatidylserine  (cytosol)
   Genes: EAE_01010

66. isotetradecanoyl-phosphatidylserine decarboxylase, EC 4.1.1.65
   2 H+ + Diisotetradecanoylphosphatidylserine <=> CO2 + Diisotetradecanoylphosphatidylethanolamine  (cytosol)
   Genes: EAE_09260

67. isotetradecanoyl-CDPdiacylglycerol:sn-glycerol-3-phosphate 3-phosphatidyltransferase, EC 2.7.8.5
   Glycerol-3-phosphate + CDP-1,2-diisotetradecanoylglycerol <=> CMP + Diisotetradecanoylphosphatidylglycerophosphate  (cytosol)
   Genes: EAE_23015

68. isotetradecanoyl-Phosphatidylglycerophosphate phosphohydrolase, EC 3.1.3.27
   H2O + Diisotetradecanoylphosphatidylglycerophosphate => Phosphate + H+ + Diisotetradecanoylphosphatidylglycerol  (cytosol)
   Genes: EAE_12560 or EAE_21320

69. isotetradecanoyl-Diacylglycerol kinase, EC 2.7.1.107
   ATP + 1,2-Diisotetradecanoyl-sn-glycerol <=> ADP + 1,2-diisotetradecanoyl-sn-glycerol 3-phosphate  (cytosol)
   Genes: EAE_08425

70. isotetradecanoyl-glycerol-3-phosphate O-acyltransferase, EC 2.3.1.15
   Glycerol-3-phosphate + fa1coa => CoA + 1-isotetradecanoyl-sn-glycerol 3-phosphate  (cytosol)
   Genes: EAE_08420 or (EAE_16360 and EAE_03665)

71. 15-methyl-hexa-decanoyl-ACP:[acyl-carrier-protein] transferase, EC 2.3.1.0
   CoA + 2 H+ + 15-methyl-hexa-decanoyl-ACP <=> fa11coa + ACP  (cytosol)
   Genes: EAE_12685 and EAE_12650 and EAE_16370 and EAE_18255

72. isoheptadecanoyl-glycerol-3-phosphate O-acyltransferase, EC 2.3.1.15
   Glycerol-3-phosphate + fa11coa => CoA + 1-isoheptadecanoyl-sn-glycerol 3-phosphate  (cytosol)
   Genes: EAE_08420 or (EAE_16360 and EAE_03665)

73. isoheptadecanoyl-1-acylglycerol-3-phosphate O-acyltransferase, EC 2.3.1.51
   fa11coa + 1-isoheptadecanoyl-sn-glycerol 3-phosphate => CoA + H+ + 1,2-diisoheptadecanoyl-sn-glycerol 3-phosphate  (cytosol)
   Genes: EAE_03525

74. isoheptadecanoyl-Diacylglycerol kinase, EC 2.7.1.107
   ATP + 1,2-Diisoheptadecanoyl-sn-glycerol <=> ADP + 1,2-diisoheptadecanoyl-sn-glycerol 3-phosphate  (cytosol)
   Genes: EAE_08425

75. isoheptadecanoyl-phosphatidate cytidylyltransferase, EC 2.7.7.41
   CTP + 1,2-diisoheptadecanoyl-sn-glycerol 3-phosphate <=> PPi + H+ + CDP-1,2-diisoheptadecanoylglycerol  (cytosol)
   Genes: EAE_11670

76. isoheptadecanoyl-CDPdiacylglycerol-serine O-phosphatidyltransferase, EC 2.7.8.8
   L-Serine + CDP-1,2-diisoheptadecanoylglycerol => CMP + 2 H+ + Diisoheptadecanoylphosphatidylserine  (cytosol)
   Genes: EAE_01010

77. isoheptadecanoyl-phosphatidylserine decarboxylase, EC 4.1.1.65
   2 H+ + Diisoheptadecanoylphosphatidylserine <=> CO2 + Diisoheptadecanoylphosphatidylethanolamine  (cytosol)
   Genes: EAE_09260

78. isoheptadecanoyl-CDPdiacylglycerol:sn-glycerol-3-phosphate 3-phosphatidyltransferase, EC 2.7.8.5
   Glycerol-3-phosphate + CDP-1,2-diisoheptadecanoylglycerol <=> CMP + Diisoheptadecanoylphosphatidylglycerophosphate  (cytosol)
   Genes: EAE_23015

79. isoheptadecanoyl-Phosphatidylglycerophosphate phosphohydrolase, EC 3.1.3.27
   H2O + Diisoheptadecanoylphosphatidylglycerophosphate => Phosphate + H+ + Diisoheptadecanoylphosphatidylglycerol  (cytosol)
   Genes: EAE_12560 or EAE_21320

80. 3-methylbutanoyl-CoA:[acyl-carrier-protein] transferase, EC 2.3.1.0
   Isovaleryl-CoA + ACP <=> CoA + H+ + isovaleryl-ACP  (cytosol)
   Genes: EAE_12685 and EAE_12650 and EAE_16370 and EAE_18255

81. 3-methylbutanoyl-ACP:malonyl-[acyl-carrier-protein] C-acyltransferase (decarboxylating), EC 2.3.1.0
   Malonyl-acyl-carrierprotein- + isovaleryl-ACP => CO2 + ACP + 5-methyl-3-oxo-hexanoyl-ACP  (cytosol)
   Genes: EAE_16365 and EAE_12645 and EAE_16385

82. 5-methyl-3-oxo-hexanoyl-ACP:NADP+ oxidoreductase, EC 1.1.1.0
   NADPH + H+ + 5-methyl-3-oxo-hexanoyl-ACP <=> NADP + 5-methyl-3-hydroxy-hexanoyl-ACP  (cytosol)
   Genes: EAE_13555 and EAE_18570 and EAE_17330 and EAE_12035 and EAE_19740 and EAE_02335 and EAE_16375

83. 5-methyl-3-hydroxy-hexanoyl-ACP hydro-lyase, EC 4.2.1.0
   5-methyl-3-hydroxy-hexanoyl-ACP => H2O + 5-methyl-trans-hex-2-enoyl-ACP  (cytosol)

84. 5-methyl-trans-hex-2-enoyl-ACP:NAD+ oxidoreductase (A-specific), EC 1.3.1.0
   NADH + H+ + 5-methyl-trans-hex-2-enoyl-ACP => NAD + 5-methyl-hexanoyl-ACP  (cytosol)
   Genes: EAE_21270

85. 5-methyl-hexanoyl-ACP:malonyl-[acyl-carrier-protein] C-acyltransferase (decarboxylating), EC 2.3.1.0
   Malonyl-acyl-carrierprotein- + 5-methyl-hexanoyl-ACP => CO2 + ACP + 7-methyl-3-oxo-octanoyl-ACP  (cytosol)
   Genes: EAE_16365 and EAE_12645 and EAE_16385

86. 7-methyl-3-oxo-octanoyl-ACP:NADP+ oxidoreductase, EC 1.1.1.0
   NADPH + H+ + 7-methyl-3-oxo-octanoyl-ACP <=> NADP + 7-methyl-3-hydroxy-octanoyl-ACP  (cytosol)
   Genes: EAE_13555 and EAE_18570 and EAE_17330 and EAE_12035 and EAE_19740 and EAE_02335 and EAE_16375

87. 7-methyl-3-hydroxy-octanoyl-ACP hydro-lyase, EC 4.2.1.0
   7-methyl-3-hydroxy-octanoyl-ACP => H2O + 7-methyl-trans-oct-2-enoyl-ACP  (cytosol)

88. 7-methyl-trans-oct-2-enoyl-ACP:NAD+ oxidoreductase (A-specific), EC 1.3.1.0
   NADH + H+ + 7-methyl-trans-oct-2-enoyl-ACP => NAD + 7-methyl-octanoyl-ACP  (cytosol)
   Genes: EAE_21270

89. 7-methyl-octanoyl-ACP:malonyl-[acyl-carrier-protein] C-acyltransferase (decarboxylating), EC 2.3.1.0
   Malonyl-acyl-carrierprotein- + 7-methyl-octanoyl-ACP => CO2 + ACP + 9-methyl-3-oxo-decanoyl-ACP  (cytosol)
   Genes: EAE_16365 and EAE_12645 and EAE_16385

90. 9-methyl-3-oxo-decanoyl-ACP:NADP+ oxidoreductase, EC 1.1.1.0
   NADPH + H+ + 9-methyl-3-oxo-decanoyl-ACP <=> NADP + 9-methyl-3-hydroxy-decanoyl-ACP  (cytosol)
   Genes: EAE_13555 and EAE_18570 and EAE_17330 and EAE_12035 and EAE_19740 and EAE_02335 and EAE_16375

91. 9-methyl-3-hydroxy-decanoyl-ACP hydro-lyase, EC 4.2.1.0
   9-methyl-3-hydroxy-decanoyl-ACP => H2O + 9-methyl-trans-dec-2-enoyl-ACP  (cytosol)

92. 9-methyl-trans-dec-2-enoyl-ACP:NAD+ oxidoreductase (A-specific), EC 1.3.1.0
   NADH + H+ + 9-methyl-trans-dec-2-enoyl-ACP => NAD + 9-methyl-decanoyl-ACP  (cytosol)
   Genes: EAE_21270

93. 9-methyl-decanoyl-ACP:malonyl-[acyl-carrier-protein] C-acyltransferase (decarboxylating), EC 2.3.1.0
   Malonyl-acyl-carrierprotein- + 9-methyl-decanoyl-ACP => CO2 + ACP + 11-methyl-3-oxo-dodecanoyl-ACP  (cytosol)
   Genes: EAE_16365 and EAE_12645 and EAE_16385

94. 11-methyl-3-oxo-dodecanoyl-ACP:NADP+ oxidoreductase, EC 1.1.1.0
   NADPH + H+ + 11-methyl-3-oxo-dodecanoyl-ACP <=> NADP + 11-methyl-3-hydroxy-dodecanoyl-ACP  (cytosol)
   Genes: EAE_16375 and EAE_18570 and EAE_17330 and EAE_12035 and EAE_19740 and EAE_02335 and EAE_13555

95. 11-methyl-3-hydroxy-dodecanoyl-ACP hydro-lyase, EC 4.2.1.0
   11-methyl-3-hydroxy-dodecanoyl-ACP => H2O + 11-methyl-trans-dodec-2-enoyl-ACP  (cytosol)

96. 11-methyl-trans-dodec-2-enoyl-ACP:NAD+ oxidoreductase (A-specific), EC 1.3.1.0
   NADH + H+ + 11-methyl-trans-dodec-2-enoyl-ACP => NAD + 11-methyl-dodecanoyl-ACP  (cytosol)
   Genes: EAE_21270

97. 11-methyl-dodecanoyl-ACP:malonyl-[acyl-carrier-protein] C-acyltransferase (decarboxylating), EC 2.3.1.0
   Malonyl-acyl-carrierprotein- + 11-methyl-dodecanoyl-ACP => CO2 + ACP + 13-methyl-3-oxo-tetra-decanoyl-ACP  (cytosol)
   Genes: EAE_16365 and EAE_12645 and EAE_16385

98. 13-methyl-3-oxo-tetra-decanoyl-ACP:NADP+ oxidoreductase, EC 1.1.1.0
   NADPH + H+ + 13-methyl-3-oxo-tetra-decanoyl-ACP <=> NADP + 13-methyl-3-hydroxy-tetra-decanoyl-ACP  (cytosol)
   Genes: EAE_13555 and EAE_18570 and EAE_17330 and EAE_12035 and EAE_19740 and EAE_02335 and EAE_16375

99. 13-methyl-3-hydroxy-tetra-decanoyl-ACP hydro-lyase, EC 4.2.1.0
   13-methyl-3-hydroxy-tetra-decanoyl-ACP => H2O + 13-methyl-trans-tetra-dec-2-enoyl-ACP  (cytosol)

100. 13-methyl-trans-tetra-dec-2-enoyl-ACP:NAD+ oxidoreductase (A-specific), EC 1.3.1.0
   NADH + H+ + 13-methyl-trans-tetra-dec-2-enoyl-ACP => NAD + 13-methyl-tetra-decanoyl-ACP  (cytosol)
   Genes: EAE_21270

101. 13-methyl-tetra-decanoyl-ACP:malonyl-[acyl-carrier-protein] C-acyltransferase (decarboxylating), EC 2.3.1.0
   Malonyl-acyl-carrierprotein- + 13-methyl-tetra-decanoyl-ACP => CO2 + ACP + 15-methyl-3-oxo-hexa-decanoyl-ACP  (cytosol)
   Genes: EAE_16365 and EAE_12645 and EAE_16385

102. 15-methyl-3-oxo-hexa-decanoyl-ACP:NADP+ oxidoreductase, EC 1.1.1.0
   NADPH + H+ + 15-methyl-3-oxo-hexa-decanoyl-ACP <=> NADP + 15-methyl-3-hydroxy-hexa-decanoyl-ACP  (cytosol)
   Genes: EAE_16375 and EAE_18570 and EAE_17330 and EAE_12035 and EAE_19740 and EAE_02335 and EAE_13555

103. 15-methyl-3-hydroxy-hexa-decanoyl-ACP hydro-lyase, EC 4.2.1.0
   15-methyl-3-hydroxy-hexa-decanoyl-ACP => H2O + 15-methyl-trans-hexa-dec-2-enoyl-ACP  (cytosol)

104. 15-methyl-trans-hexa-dec-2-enoyl-ACP:NAD+ oxidoreductase (A-specific), EC 1.3.1.0
   NADH + H+ + 15-methyl-trans-hexa-dec-2-enoyl-ACP => NAD + 15-methyl-hexa-decanoyl-ACP  (cytosol)
   Genes: EAE_21270

105. 4-methyl-3-oxo-pentanoyl-ACP:NADP+ oxidoreductase, EC 1.1.1.0
   NADPH + H+ + 4-methyl-3-oxo-pentanoyl-ACP <=> NADP + 4-methyl-3-hydroxy-pentanoyl-ACP  (cytosol)
   Genes: EAE_16375 and EAE_18570 and EAE_17330 and EAE_12035 and EAE_19740 and EAE_02335 and EAE_13555

106. 4-methyl-3-oxo-hexanoyl-ACP:NADP+ oxidoreductase, EC 1.1.1.0
   NADPH + H+ + 4-methyl-3-oxo-hexanoyl-ACP <=> NADP + 4-methyl-3-hydroxy-hexanoyl-ACP  (cytosol)
   Genes: EAE_13555 and EAE_18570 and EAE_17330 and EAE_12035 and EAE_19740 and EAE_02335 and EAE_16375

107. 4-methyl-3-hydroxy-hexanoyl-ACP hydro-lyase, EC 4.2.1.0
   4-methyl-3-hydroxy-hexanoyl-ACP => H2O + 4-methyl-trans-hex-2-enoyl-ACP  (cytosol)

108. 4-methyl-trans-hex-2-enoyl-ACP:NAD+ oxidoreductase (A-specific), EC 1.3.1.0
   NADH + H+ + 4-methyl-trans-hex-2-enoyl-ACP => NAD + 4-methyl-hexanoyl-ACP  (cytosol)
   Genes: EAE_21270

109. 4-methyl-hexanoyl-ACP:malonyl-[acyl-carrier-protein] C-acyltransferase (decarboxylating), EC 2.3.1.0
   Malonyl-acyl-carrierprotein- + 4-methyl-hexanoyl-ACP => CO2 + ACP + 6-methyl-3-oxo-octanoyl-ACP  (cytosol)
   Genes: EAE_16365 and EAE_12645 and EAE_16385

110. 6-methyl-3-oxo-octanoyl-ACP:NADP+ oxidoreductase, EC 1.1.1.0
   NADPH + H+ + 6-methyl-3-oxo-octanoyl-ACP <=> NADP + 6-methyl-3-hydroxy-octanoyl-ACP  (cytosol)
   Genes: EAE_16375 and EAE_18570 and EAE_17330 and EAE_12035 and EAE_19740 and EAE_02335 and EAE_13555

111. 6-methyl-3-hydroxy-octanoyl-ACP hydro-lyase, EC 4.2.1.0
   6-methyl-3-hydroxy-octanoyl-ACP => H2O + 6-methyl-trans-oct-2-enoyl-ACP  (cytosol)

112. 6-methyl-trans-oct-2-enoyl-ACP:NAD+ oxidoreductase (A-specific), EC 1.3.1.0
   NADH + H+ + 6-methyl-trans-oct-2-enoyl-ACP => NAD + 6-methyl-octanoyl-ACP  (cytosol)
   Genes: EAE_21270

113. 6-methyl-octanoyl-ACP:malonyl-[acyl-carrier-protein] C-acyltransferase (decarboxylating), EC 2.3.1.0
   Malonyl-acyl-carrierprotein- + 6-methyl-octanoyl-ACP => CO2 + ACP + 8-methyl-3-oxo-decanoyl-ACP  (cytosol)
   Genes: EAE_16365 and EAE_12645 and EAE_16385